One subsystem of AGORA2 Cutibacterium acnes HL050PA3, a genome-scale metabolic model of Cutibacterium acnes HL050PA3, version 2.01: 4 reactions and 2 genes.

- Coniferaldehyde + H2O + NADP+ <-> Ferulate + 2 H+ + NADPH in the cytosol. Coniferyl aldehyde:NADP oxidoreductase, encoded by WP_002524680.1 or HMPREF9600_RS09260.
- Coniferaldehyde + H2O + NAD+ <-> Ferulate + 2 H+ + NADH in the cytosol. Coniferyl aldehyde:NAD oxidoreductase, encoded by HMPREF9600_RS09260 or WP_002524680.1.
- H2O + NADP+ + Sinapaldehyde <-> 2 H+ + NADPH + Sinapate in the cytosol. sinapoyl aldehyde:NADP oxidoreductase, encoded by HMPREF9600_RS09260 or WP_002524680.1.
- H2O + NAD+ + Sinapaldehyde <-> 2 H+ + NADH + Sinapate in the cytosol. sinapoyl aldehyde:NAD oxidoreductase, encoded by HMPREF9600_RS09260 or WP_002524680.1.

Subsystem: Phenylpropanoid biosynthesis